Tyrosine metabolism - Vreelandella sp. F11
KEGG pathway vre00350
Organism: Vreelandella sp. F11 (Prokaryotes > Bacteria > other Gammaproteobacteria > Vreelandella)
Derived from the reference map by orthology, which does not show that the pathway is active here.
Only part of this genome's gene assignments is listed here.
Class: Metabolism > Amino acid metabolism

## Reactions
* Homogentisate => 4-Maleylacetoacetate. Homogentisate + Oxygen <=> 4-Maleylacetoacetate (R02519, EC 1.13.11.5). Catalysed by homogentisate 1,2-dioxygenase: hmgA (ACFIOZ_20245).
* 4-Maleylacetoacetate <=> 4-Fumarylacetoacetate (R03181, EC 5.2.1.2). Catalysed by maleylacetoacetate isomerase: maiA (ACFIOZ_20255).
* 3,4-Dihydroxyphenylethyleneglycol <=> 3,4-Dihydroxymandelaldehyde. 3,4-Dihydroxyphenylethyleneglycol + NAD+ <=> 3,4-Dihydroxymandelaldehyde + NADH + H+ (R04880, EC 1.1.1.1). Catalysed by alcohol dehydrogenase: ACFIOZ_21780; S-(hydroxymethyl)glutathione dehydrogenase / alcohol dehydrogenase: ACFIOZ_04290; alcohol dehydrogenase, propanol-preferring: adhP (ACFIOZ_16510).
